One subsystem of model_thermotolerans_curado (saranicolesousa/S4WC), a genome-scale metabolic model of an organism or community that the file does not name: 3 reactions and 3 genes.
The model file names no subsystems; reactions are grouped by the subsystem or pathway that their identifiers have in BiGG, VMH, KEGG or MetaCyc, so a group may be only a fragment of its pathway.

1. adenosine 3'.5'-bisphosphate.sulfite:oxidized-thioredoxin oxidoreductase (3'-phosphoadenosine-5'-phosphosulfate -forming) (1.8.4.8)
   3'-phosphonato-5'-adenylyl sulfate(4-) + reduced thioredoxin -> adenosine 3',5'-bismonophosphate(4-) + sulfite + oxidized thioredoxin + 2 H+  (cytosol)
   Genes: XP_002554997.1

2. hydrogen-sulfide:NADP+ oxidoreductase (1.8.1.2)
   5 H+ + 3 NADPH(4-) + sulfite -> 3 H2O + hydrogen sulfide + 3 NADP(3-)  (cytosol)
   Genes: XP_002553467.1

3. 3'-phospho-5'-adenylyl sulfate 3'-phosphohydrolase (3.1.3.7)
   H2O + 3'-phosphonato-5'-adenylyl sulfate(4-) -> 5'-adenylyl sulfate(2-) + phosphate  (cytosol)
   Genes: XP_002552607.1

Genes: XP_002553467.1, XP_002554997.1, XP_002552607.1

Subsystem: Sulfur metabolism